ABC transporters - Cyanobacterium endosymbiont of Epithemia turgida
KEGG pathway ceo02010
Organism: Cyanobacterium endosymbiont of Epithemia turgida (Prokaryotes > Bacteria > Cyanobacteriota > unclassified Cyanobacteria)
Genes are placed on KEGG's reference pathway by orthology. The organism may not use every step.
Class: Environmental Information Processing > Membrane transport

## Interactions and regulation (reference wiring, genes placed by orthology)
- Orthophosphate is linked to the complex of pstB2/pstB1 + pstA + pstC + pstS/ETSB_1046 [pstS] (relation type not given).
- Nitrate/Nitrite/Cyanate is linked to ETSB_1231 [nrtA] (relation type not given).
- Lipopolysaccharide is linked to the complex of ETSB_1361 [wzt] + ETSB_1360 [wzm] (relation type not given).
- Molybdate is linked to the complex of ETSB_1453 [modC] + modA (relation type not given).
- L-Amino acid is linked to the complex of ETSB_0247 [aapP] + ETSB_1914 [aapM] + ETSB_0333 [aapQ] + ETSB_0334 [aapJ] (relation type not given).
- Lipopolysaccharide is linked to the complex of ETSB_0276 [lptB] + ETSB_0724 [lptG]/ETSB_0277 [lptG] (relation type not given).
- Maltose/Maltodextrin is linked to ETSB_1115 [msmX] (relation type not given).
- Galactose oligosaccharide/Cyclomaltodextrin/Maltodextrin is linked to ETSB_1115 [msmX] (relation type not given).
- Melibiose/Raffinose/Isomaltotriose is linked to ETSB_1115 [msmX] (relation type not given).
- Mannitol/D-Sorbitol is linked to ETSB_1115 [msmX] (relation type not given).
- Sucrose/Maltose/alpha,alpha-Trehalose is linked to ETSB_1115 [msmX] (relation type not given).
- Cellobiose is linked to ETSB_1115 [msmX] (relation type not given).
- Chitobiose is linked to the complex of ETSB_1167 [chiG] + ETSB_1936 [chiF] + ETSB_0845 [chiE] (relation type not given).
- alpha-1,5-L-Arabinobiose/alpha-1,5-L-Arabinotriose/alpha-1,5-L-Arabinotetraose is linked to ETSB_1115 [msmX] (relation type not given).
- Chitobiose is linked to ETSB_1115 [msmX] (relation type not given).
- Phospholipid is linked to the complex of ETSB_1443 [mlaF] + ETSB_0677 [mlaE] + ETSB_1444 [mlaD] (relation type not given).
- D-Glucose/D-Mannose is linked to ETSB_1115 [msmX] (relation type not given).
- Zinc cation is linked to the complex of znuA + znuB + znuC (relation type not given).
- Biotin is linked to ETSB_1013 [bioY] (relation type not given).
- Biotin is linked to the complex of cbiQ1/cbiQ2 + ETSB_0644 [ecfA1] + ETSB_1013 [bioY] + ETSB_1858 [ecfA2] (relation type not given).

## Genes
- ETSB_1231: putative NrtC-like protein [K15576]
- modA (ETSB_0319): molybdenum ABC transporter periplasmic binding protein [K02020]
- ETSB_1453: putative molybdate ABC transporter permease [K02017, K02018; EC 7.3.2.5]
- ETSB_1115: sugar ABC transporter ATP-binding protein [K10112; EC 7.5.2.-]
- ETSB_0845: extracellular solute-binding protein [K17244]
- ETSB_1936: permease of sugar ABC transporter [K17245]
- ETSB_1167: permease of sugar ABC transporter [K17246]
- ETSB_1444: organic solvent resistence ABC transporter ATPase periplasmic protein [K02067]
- ETSB_0677: hypothetical protein [K02066]
- ETSB_1443: ABC transporter ATP-binding protein [K02065]
- ETSB_1046: putative phosphate transporter phosphate binding protein [K02040]
- pstS (ETSB_0554): phosphate ABC transporter substrate-binding protein [K02040]
- pstC (ETSB_0555): phosphate ABC transporter permease [K02037]
- pstA (ETSB_0556): phosphate ABC transporter permease [K02038]
- pstB2 (ETSB_0557): phosphate ABC transporter ATP-binding protein [K02036; EC 7.3.2.1]
- pstB1 (ETSB_0558): phosphate ABC transporter ATP-binding protein [K02036; EC 7.3.2.1]
- ETSB_0334: extracellular solute-binding protein [K09969]
- ETSB_0333: amino acid ABC transporter permease [K09970]
- ETSB_1914: amino acid ABC transporter permease [K09971]
- ETSB_0247: ATP-binding protein of amino acid ABC transporter [K09972; EC 7.4.2.1]
- znuC (ETSB_1228): zinc ABC transporter periplasmic binding protein [K09815]
- znuB (ETSB_1226): zinc ABC transporter permease [K09816]
- znuA (ETSB_1227): zinc ABC transporter ATP-binding protein [K09817; EC 7.2.2.20]
- ETSB_1013: putative BioY protein [K03523]
- cbiQ1 (ETSB_0344): putative cobalt ABC transporter permease [K16785]
- cbiQ2 (ETSB_0137): putative cobalt ABC transporter permease [K16785]
- ETSB_0644: ABC transporter ATP-binding protein [K16786; EC 7.-.-.-]
- ETSB_1858: ABC transporter ATP-binding protein [K16787; EC 7.-.-.-]
- ETSB_1360: putative ABC transporter permease, ABC-2 [K09690]
- ETSB_1361: ABC transporter ATP-binding protein [K09691; EC 7.5.2.14]
- ETSB_0724: putative permease YjgP/YjgQ [K11720]
- ETSB_0277: putative permease YjgP/YjgQ [K11720]
- ETSB_0276: ABC transporter ATP-binding protein [K06861; EC 7.5.2.5]
- ETSB_0107: ABC transporter ATP-binding protein [K18889]
- ETSB_1569: ABC transporter ATP-binding protein [K18890]
